AGORA2 Staphylococcus aureus A8117: Lysine metabolism
Organism: Staphylococcus aureus A8117
8 reactions and 8 genes.

1. 4-hydroxy-tetrahydrodipicolinate synthase
   L-Aspartate 4-semialdehyde + Pyruvate <=> 4-hydroxy-tetrahydrodipicolinate + H2O + H+  (cytosol)
   Genes: 553574.3.240.peg

2. 4-hydroxy-tetrahydrodipicolinate reductase
   4-hydroxy-tetrahydrodipicolinate + H+ + NADH <=> H2O + NAD+ + 2,3,4,5-Tetrahydrodipicolinate  (cytosol)
   Genes: 553574.3.241.peg

3. L,L-diaminopimelate aminotransferase (irreversible)
   L-glutamate + H2O + H+ + 2,3,4,5-Tetrahydrodipicolinate => LL-2,6-Diaminoheptanedioate + 2-Oxoglutarate  (cytosol)
   Genes: 553574.3.242.peg

4. diaminopimelate epimerase, EC 5.1.1.7
   LL-2,6-Diaminoheptanedioate <=> meso-2,6-Diaminoheptanedioate  (cytosol)
   Genes: SGAG_RS05570

5. diaminopimelate decarboxylase, EC 4.1.1.20
   meso-2,6-Diaminoheptanedioate + H+ => CO2 + L-lysine  (cytosol)
   Genes: 553574.3.524_21.peg

6. lysine decarboxylase, EC 4.1.1.18
   H+ + L-lysine => 1,5-Diaminopentane + CO2  (cytosol)
   Genes: SGAG_RS16080

7. Acetyl-L,L-diaminopimelate aminotransferase, EC 2.6.1.-
   2-Oxoglutarate + N6-Acetyl-LL-2,6-diaminoheptanedioate <=> N Acetyl L 2 amino 6 oxopimelate + L-glutamate  (cytosol)
   Genes: 553574.3.243.peg

8. N-acetyl-L,L-diaminopimelate deacetylase irreversible
   H2O + N6-Acetyl-LL-2,6-diaminoheptanedioate => LL-2,6-Diaminoheptanedioate + Acetate  (cytosol)
   Genes: 553574.3.244_18.peg

Genes: 553574.3.242.peg, 553574.3.241.peg, 553574.3.240.peg, 553574.3.243.peg, 553574.3.244_18.peg, 553574.3.524_21.peg, SGAG_RS05570, SGAG_RS16080